B_wexlerae (DriesClose/Validation-PaRMMoSaHN): L-lactaldehyde degradation (anaerobic)
Organism: an organism or community that the file does not name
4 reactions and 5 genes.

1. 1,2-Ethanediol:NAD+ oxidoreductase (rxn01305_c0), EC 1.1.1.77
   NAD + 1,2-Ethanediol <-> H+ + NADH + Glycolaldehyde  (cytosol)
   Genes: KMAKEL_02405 or KMAKEL_07150 or KMAKEL_11665 or KMAKEL_13690 or KMAKEL_18440

2. Propane-1,2-diol:NAD+ oxidoreductase (rxn01615_c0), EC 1.1.1.77
   NAD + 1,2-Propanediol <-> H+ + NADH + L-Lactaldehyde  (cytosol)
   Genes: KMAKEL_02405 or KMAKEL_07150 or KMAKEL_11665 or KMAKEL_13690 or KMAKEL_18440

3. (S)-Propane-1,2-diol:NAD+ oxidoreductase (rxn15317_c0), EC 1.1.1.77
   NAD + (2S)-propane-1,2-diol <-> H+ + NADH + L-Lactaldehyde  (cytosol)
   Genes: KMAKEL_02405 or KMAKEL_07150 or KMAKEL_11665 or KMAKEL_13690 or KMAKEL_18440

4. (R)-Propane-1,2-diol:NAD+ oxidoreductase (rxn02209_c0), EC 1.1.1.77
   NAD + (R)-1,2-Propanediol <-> H+ + NADH + D-Lactaldehyde  (cytosol)
   Genes: KMAKEL_02405 or KMAKEL_07150 or KMAKEL_11665 or KMAKEL_13690 or KMAKEL_18440

Genes: KMAKEL_02405, KMAKEL_07150, KMAKEL_11665, KMAKEL_13690, KMAKEL_18440